Nicotinate and nicotinamide metabolism in an organism or community that the file does not name
Subsystem of SRR9220405.asm1 (Gibbons-Lab/2021_microbiome_course_data), a genome-scale metabolic model of an organism or community that the file does not name. It holds 3 reactions and 2 genes.
The model file names no subsystems; reactions are grouped by the subsystem or pathway that their identifiers have in BiGG, VMH, KEGG or MetaCyc, so a group may be only a fragment of its pathway.

1. L-aspartate oxidase, EC 1.4.1.21
   L-Aspartate + NAD+ => 2 H+ + Iminoaspartate + NADH  (cytosol)
   Genes: k141_0_126

2. L-aspartate oxidase, EC 1.4.1.21
   L-Aspartate + NADP+ => 2 H+ + Iminoaspartate + NADPH  (cytosol)
   Genes: k141_0_126

3. NAPRTase (rev), EC 2.4.2.11
   H+ + Nicotinate + 5-Phospho-alpha-D-ribose 1-diphosphate <=> Nicotinate D-ribonucleotide + Diphosphate  (cytosol)
   Genes: k141_181_133